Organism: Rattus norvegicus
Category: Metabolic

Description:
A triglyceride (TG, triacylglycerol, TAG, or triacylglyceride) is an ester derived from glycerol and three fatty acids. Triglycerides are the main constituents of body fat in humans and other animals, as well as vegetable fat. They are also present in the blood to enable the bidirectional transference of adipose fat and blood glucose from the liver, and are a major component of human skin oils (Wikipedia). De novo biosynthesis of triglycerides is also known as the phosphatidic acid pathway, and it is mainly associated with the liver and adipose tissue. All membrane-localized enzymes are coloured dark green in the image. First, dihydroxyacetone phosphate (or glycerone phosphate) from glycolysis is used by the cytosolic enzyme glycerol-3-phosphate dehydrogenase [NAD(+)] to synthesize sn-glycerol 3-phosphate. Second, the mitochondrial outer membrane enzyme glycerol-3-phosphate acyltransferase esterifies an acyl-group to the sn-1 position of sn-glycerol 3-phosphate to form 1-acyl-sn-glycerol 3-phosphate (lysophosphatidic acid or LPA). The next three steps are localized to the endoplasmic reticulum membrane. The enzyme 1-acyl-sn-glycerol-3-phosphate acyltransferase converts LPA into phosphatidic acid (1,2-diacyl-sn-glycerol 3-phosphate) by esterifying an acyl-group to the sn-2 position of the glycerol backbone. Next, magnesium-dependent phosphatidate phosphatase catalyzes the conversion of phosphatidic acid into diacylglycerol. Last, the enzyme diacylglycerol O-acyltransferase synthesizes triacylglycerol from diacylglycerol and a fatty acyl-CoA.

Reactions and transport:
1. NADH + Dihydroxyacetone phosphate + Hydrogen Ion => NAD + Glycerol 3-phosphate; catalyst: Glycerol-3-phosphate dehydrogenase [NAD(+)], cytoplasmic (Gpd1l)
2. Eicosadienoyl-CoA + Glycerol 3-phosphate => Coenzyme A + LPA(20:2(11Z,14Z)/0:0); catalyst: Glycerol-3-phosphate acyltransferase 2, mitochondrial (Gpat2)
3. Transport: LPA(20:2(11Z,14Z)/0:0) [Mitochondrial Outer Membrane] => LPA(20:2(11Z,14Z)/0:0) [Endoplasmic Reticulum Membrane]
4. Arachidonyl-CoA + LPA(20:2(11Z,14Z)/0:0) => Coenzyme A + PA(20:2(11Z,14Z)/20:4(5Z,8Z,11Z,14Z)); catalyst: 1-acylglycerol-3-phosphate O-acyltransferase 1
5. Water + PA(20:2(11Z,14Z)/20:4(5Z,8Z,11Z,14Z)) => DG(20:2(11Z,14Z)/20:4(5Z,8Z,11Z,14Z)/0:0) + Phosphate; catalyst: Lipin 2
6. DG(20:2(11Z,14Z)/20:4(5Z,8Z,11Z,14Z)/0:0) + Docosanoyl-CoA => Coenzyme A + TG(20:2(11Z,14Z)/20:4(5Z,8Z,11Z,14Z)/22:0); catalyst: Diacylglycerol O-acyltransferase (Dgat1)

Linked pathways:
Glycolysis via Dihydroxyacetone phosphate

Proteins:
Glycerol-3-phosphate dehydrogenase [NAD(+)] (Gpd1l, D3ZAP9); Glycerol-3-phosphate acyltransferase 2, mitochondrial (Gpat2, D3ZI76); 1-acylglycerol-3-phosphate O-acyltransferase 1; Lipin 2; Diacylglycerol O-acyltransferase 1 (Dgat1, Q9ERM3)

Metabolites:
Arachidonyl-CoA; Coenzyme A; DG(20:2(11Z,14Z)/20:4(5Z,8Z,11Z,14Z)/0:0); Dihydroxyacetone phosphate; Docosanoyl-CoA; Eicosadienoyl-CoA; Glycerol 3-phosphate; Hydrogen Ion; LPA(20:2(11Z,14Z)/0:0); NAD; NADH; PA(20:2(11Z,14Z)/20:4(5Z,8Z,11Z,14Z)); Phosphate; TG(20:2(11Z,14Z)/20:4(5Z,8Z,11Z,14Z)/22:0); Water

Pathway: De Novo Triacylglycerol Biosynthesis TG(20:2(11Z,14Z)/20:4(5Z,8Z,11Z,14Z)/22:0) (SMP0091790, PW092811)